Polycyclic aromatic hydrocarbon degradation in Clostridium botulinum (strain Kyoto / Type A2)
Subsystem of Path2Models BMID000000141819, a genome-scale metabolic model of Clostridium botulinum (strain Kyoto / Type A2). It holds 4 reactions and 1 gene.
The model assigns no subsystems; reactions are grouped by the KEGG pathway of their KEGG reaction, so a group may be only a fragment of its pathway. Arrows are two-way because the pipeline did not curate directions.

- 1-phenanthrol + CH3-R ⇌ L-argininium(1+) + 1-methoxyphenanthrene in the intracellular. R05657 (EC 2.1.1.-), encoded by CLM_3255. KEGG R05657.
- CH3-R + 1-Hydroxy-6-methoxypyrene ⇌ 1,6-Dimethoxypyrene + L-argininium(1+) in the intracellular. R09180 (EC 2.1.1.-), encoded by CLM_3255. KEGG R09180.
- H(+) + S-adenosyl-L-homocysteine + 1-Methoxypyrene ⇌ S-adenosyl-L-methionine + 1-Hydroxypyrene in the intracellular. R09177 (EC 2.1.1.-), encoded by CLM_3255. KEGG R09177.
- 2 H(+) + 3-carboxy-cis,cis-muconate(3-) ⇌ 3,4-dihydroxybenzoate + dioxygen in the intracellular. Protocatechuate:oxygen 3,4-oxidoreductase (decyclizing) (EC 1.13.11.3), no gene assigned. KEGG R01631.